One subsystem of AGORA2 Lactobacillus jensenii JV V16, a genome-scale metabolic model of Lactobacillus jensenii JV V16, version 2.01: 3 reactions.
Reactions are grouped by the subsystem they have in other AGORA2 strains.

- L-Aspartate 4-semialdehyde + Pyruvate -> 2,3-Dihydrodipicolinate + 2 H2O + H+ in the cytoplasm. dihydrodipicolinate synthase (EC 4.3.3.7), no gene assigned. MetaNetX MNXR1557.
- 2,3-Dihydrodipicolinate + H+ + NADPH -> NADP+ + 2,3,4,5-Tetrahydrodipicolinate in the cytoplasm. dihydrodipicolinate reductase (NADPH) (EC 1.3.1.26), no gene assigned. MetaNetX MNXR1556.
- H2O + H+ + 2,3,4,5-Tetrahydrodipicolinate -> L-2-Amino-6-oxopimelate in the cytoplasm. 2,3,4,5-Tetrahydrodipicolinate conversion to L-2-Amino-6-oxopimelate (spontaneous), no gene assigned.

Subsystem: Lysine metabolism